A KEGG organism pathway
Organism: Kluyvera sp. CRP (Prokaryotes > Bacteria > Enterobacteria > Kluyvera) (part 9 of 10)
The steps and any description are KEGG's general ones. This genome's genes are matched to them by orthology.

[Further reactions]
  Allantoate <=> (S)-Ureidoglycine. Allantoate + H2O <=> (S)-Ureidoglycine + Ammonia + CO2 (R02423, EC 3.5.3.9). Catalysed by allantoate deiminase: hpxK (K7B04_18910).
  Urea <=> Urea-1-carboxylate. ATP + Urea + HCO3- <=> ADP + Orthophosphate + Urea-1-carboxylate (R00774, EC 6.3.4.6). Catalysed by urea/guanidine carboxylase: uca (K7B04_10495), uca (K7B04_17505).
  Urea-1-carboxylate <=> CO2. Urea-1-carboxylate + H2O <=> 2 CO2 + 2 Ammonia (R00005, EC 3.5.1.54). Catalysed by allophanate hydrolase: atzF (K7B04_10490).
  HCO3- <=> CO2. HCO3- + H+ <=> CO2 + H2O (R10092, EC 4.2.1.1). Catalysed by carbonic anhydrase: can (K7B04_00780), K7B04_15305.
  (S)-Ureidoglycine <=> Glycine. (S)-Ureidoglycine + Glyoxylate <=> Glycine + Oxalureate (R10908, EC 2.6.1.112). Catalysed by (S)-ureidoglycine---glyoxylate transaminase: K7B04_18915.
  Starch <=> Dextrin. Starch <=> Dextrin + Maltose (R02112, EC 3.2.1.1). Catalysed by alpha-amylase: K7B04_06310, amyA (K7B04_16155).
  Maltodextrin <=> Maltose. Maltodextrin + H2O <=> Maltose (R11262, EC 3.2.1.1). Catalysed by alpha-amylase: K7B04_06310, amyA.
  Maltose <=> D-Glucose. Maltose + H2O <=> 2 D-Glucose (R00028, EC 3.2.1.20). Catalysed by alpha-glucosidase: malZ, K7B04_12930.
  Maltose <=> D-Glucose. Amylose + n D-Glucose <=> n Maltose (R05196, EC 2.4.1.25). Catalysed by 4-alpha-glucanotransferase: malQ.
  Tetrahydrobiopterin <=> 7,8-Dihydrobiopterin. Tetrahydrobiopterin + NADP+ <=> 7,8-Dihydrobiopterin + NADPH + H+ (R11765, EC 1.5.1.3). Catalysed by dihydrofolate reductase: folA.
  O-Acetyl-L-serine <=> S-Sulfo-L-cysteine. O-Acetyl-L-serine + Thiosulfate <=> S-Sulfo-L-cysteine + Acetate (R03132, EC 2.5.1.144). Catalysed by S-sulfo-L-cysteine synthase (O-acetyl-L-serine-dependent): cysM (K7B04_22805).
  Naringenin 7-O-beta-D-glucoside <=> Naringin. Naringin + H2O <=> Naringenin 7-O-beta-D-glucoside + beta-L-Rhamnose (R13064, EC 3.2.1.40). Catalysed by alpha-L-rhamnosidase: K7B04_23455.
  Naringenin <=> Naringenin 7-O-beta-D-glucoside. Naringenin 7-O-beta-D-glucoside + H2O <=> Naringenin + beta-D-Glucose (R13081, EC 3.2.1.21). Catalysed by beta-glucosidase: K7B04_15785, bglX.
  N-Acetylneuraminate <=> N-Acetyl-D-mannosamine. N-Acetylneuraminate <=> N-Acetyl-D-mannosamine + Pyruvate (R01811, EC 4.1.3.3). Catalysed by N-acetylneuraminate lyase: K7B04_10580.
  Tyramine <=> 4-Hydroxyphenylacetaldehyde. Tyramine + H2O + Oxygen <=> 4-Hydroxyphenylacetaldehyde + Ammonia + Hydrogen peroxide (R02382, EC 1.4.3.21). Catalysed by primary-amine oxidase: tynA.
  L-2,4-Diaminobutanoate <=> 1,3-Diaminopropane. L-2,4-Diaminobutanoate <=> 1,3-Diaminopropane + CO2 (R07650, EC 4.1.1.86). Catalysed by L-2,4-diaminobutyrate decarboxylase: K7B04_18665.
  1,3-Diaminopropane <=> 3-Aminopropanal. 1,3-Diaminopropane + Oxygen + H2O <=> 3-Aminopropanal + Ammonia + Hydrogen peroxide (R03139, EC 1.4.3.21). Catalysed by primary-amine oxidase: tynA.
  (S)-4-Hydroxymandelonitrile <=> Dhurrin. Dhurrin + H2O <=> (S)-4-Hydroxymandelonitrile + beta-D-Glucose (R10035, EC 3.2.1.21). Catalysed by beta-glucosidase: K7B04_15785, bglX.
  Reduced FMN <=> FMN. Reduced FMN + NADP+ <=> FMN + NADPH + H+ (R05706, EC 1.5.1.38). Catalysed by FMN reductase: ssuE.
  Reduced FMN <=> Prenylated FMNH2. Dimethylallyl phosphate + Reduced FMN <=> Prenylated FMNH2 + Orthophosphate (R11225, EC 2.5.1.129). Catalysed by flavin prenyltransferase: K7B04_10075, K7B04_22270.
  2-Hydroxyhepta-2,4-dienedioate <=> 2,4-Dihydroxyhept-2-enedioate. 2-Hydroxyhepta-2,4-dienedioate + H2O <=> 2,4-Dihydroxyhept-2-enedioate (R06897, EC 4.2.1.-). Catalysed by 2-oxo-hept-3-ene-1,7-dioate hydratase: hpaH (K7B04_10645).
  2-Oxohept-3-enedioate <=> 2,4-Dihydroxyhept-2-enedioate. 2-Oxohept-3-enedioate + H2O <=> 2,4-Dihydroxyhept-2-enedioate (R04132, EC 4.2.1.-). Catalysed by 2-oxo-hept-3-ene-1,7-dioate hydratase: hpaH.
  L-Ribulose 5-phosphate <=> L-Ribulose. ATP + L-Ribulose <=> ADP + L-Ribulose 5-phosphate (R02439, EC 2.7.1.16). Catalysed by L-ribulokinase: araB.
  S-(Hydroxymethyl)glutathione <=> S-Formylglutathione. S-(Hydroxymethyl)glutathione + NAD+ <=> S-Formylglutathione + NADH + H+ (R06983, EC 1.1.1.284). Catalysed by S-(hydroxymethyl)glutathione dehydrogenase / alcohol dehydrogenase: K7B04_18085.
  S-Formylglutathione <=> Formate. S-Formylglutathione + H2O <=> Formate + Glutathione (R00527, EC 3.1.2.12). Catalysed by S-formylglutathione hydrolase: fghA (K7B04_21530).
  Molybdoenzyme molybdenum cofactor <=> Guanylyl molybdenum cofactor. Molybdoenzyme molybdenum cofactor + GTP <=> Guanylyl molybdenum cofactor + Diphosphate (R11581, EC 2.7.7.77). Catalysed by molybdenum cofactor guanylyltransferase: mobA (K7B04_04990).
  Molybdoenzyme molybdenum cofactor <=> Cytidylyl molybdenum cofactor. Molybdoenzyme molybdenum cofactor + CTP <=> Cytidylyl molybdenum cofactor + Diphosphate (R11582, EC 2.7.7.76). Catalysed by molybdenum cofactor cytidylyltransferase: K7B04_17590.
  Dopamine <=> 3,4-Dihydroxyphenylacetaldehyde. Dopamine + H2O + Oxygen <=> 3,4-Dihydroxyphenylacetaldehyde + Ammonia + Hydrogen peroxide (R04300, EC 1.4.3.21). Catalysed by primary-amine oxidase: tynA.
  5-Oxoproline <=> L-Glutamate. ATP + 5-Oxoproline + 2 H2O <=> ADP + Orthophosphate + L-Glutamate (R00251, EC 3.5.2.9). Catalysed by 5-oxoprolinase (ATP-hydrolysing) subunit A: pxpA (K7B04_23185); 5-oxoprolinase (ATP-hydrolysing) subunit B: pxpB (K7B04_23195); 5-oxoprolinase (ATP-hydrolysing) subunit C: K7B04_23190.
  Propanoate <=> Propanoyl-CoA. ATP + Propanoate + CoA <=> AMP + Diphosphate + Propanoyl-CoA (R00925, EC 6.2.1.1). Catalysed by acetyl-CoA synthetase: acs.
  Propanoate <=> Propanoyl phosphate. ATP + Propanoate <=> ADP + Propanoyl phosphate (R01353, EC 2.7.2.1). Catalysed by acetate kinase: ackA.
  D-Galactosamine 6-phosphate <=> D-Tagatose 6-phosphate. D-Galactosamine 6-phosphate + H2O <=> D-Tagatose 6-phosphate + Ammonia (R08365, EC 3.5.99.-). Catalysed by D-galactosamine 6-phosphate deaminase/isomerase: K7B04_08210.
  D-Tagatose 6-phosphate <=> D-Tagatose 1,6-bisphosphate. D-Tagatose 6-phosphate + ATP <=> D-Tagatose 1,6-bisphosphate + ADP (R03236, EC 2.7.1.11). Catalysed by 6-phosphofructokinase 1: pfkA; 6-phosphofructokinase 2: pfkB.
  D-Tagatose 1,6-bisphosphate <=> D-Glyceraldehyde 3-phosphate. D-Tagatose 1,6-bisphosphate <=> Glycerone phosphate + D-Glyceraldehyde 3-phosphate (R01069, EC 4.1.2.40). Catalysed by tagatose 1,6-diphosphate aldolase GatY/KbaY: kbaY (K7B04_08205); D-tagatose-1,6-bisphosphate aldolase subunit GatZ/KbaZ: kbaZ (K7B04_08240).
  D-Tagatose 6-phosphate <=> D-Tagatose 1,6-bisphosphate. CTP + D-Tagatose 6-phosphate <=> CDP + D-Tagatose 1,6-bisphosphate (R03237, EC 2.7.1.11). Catalysed by 6-phosphofructokinase 1: pfkA; 6-phosphofructokinase 2: pfkB.
  D-Tagatose 6-phosphate <=> D-Tagatose 1,6-bisphosphate. UTP + D-Tagatose 6-phosphate <=> UDP + D-Tagatose 1,6-bisphosphate (R03238, EC 2.7.1.11). Catalysed by 6-phosphofructokinase 1: pfkA; 6-phosphofructokinase 2: pfkB.
  D-Tagatose 6-phosphate <=> D-Tagatose 1,6-bisphosphate. ITP + D-Tagatose 6-phosphate <=> IDP + D-Tagatose 1,6-bisphosphate (R03239, EC 2.7.1.11). Catalysed by 6-phosphofructokinase 1: pfkA; 6-phosphofructokinase 2: pfkB.
  myo-Inositol 4-phosphate <=> myo-Inositol. myo-Inositol 4-phosphate + H2O <=> myo-Inositol + Orthophosphate (R01186, EC 3.1.3.25). Catalysed by myo-inositol-1(or 4)-monophosphatase: suhB.
  Glycerone <=> Glycerone phosphate. Phosphoenolpyruvate + Glycerone <=> Pyruvate + Glycerone phosphate (R01012, EC 2.7.1.121). Catalysed by phosphoenolpyruvate---glycerone phosphotransferase subunit DhaK: K7B04_04150, dhaK (K7B04_04175); phosphoenolpyruvate---glycerone phosphotransferase subunit DhaL: dhaL (K7B04_04155), K7B04_04170.
  Glycerone <=> Glycerol. Glycerol + NAD+ <=> Glycerone + NADH + H+ (R01034, EC 1.1.1.6). Catalysed by glycerol dehydrogenase: K7B04_04375.
  4-Aminobutyraldehyde <=> 4-Aminobutanoate. 4-Aminobutyraldehyde + NAD+ + H2O <=> 4-Aminobutanoate + NADH + H+ (R02549, EC 1.2.1.19). Catalysed by aminobutyraldehyde dehydrogenase: patD.
  N-Methylputrescine <=> 1-Methylpyrrolinium. N-Methylputrescine + Oxygen + H+ <=> 1-Methylpyrrolinium + Hydrogen peroxide + Ammonia (R04027, EC 1.4.3.21). Catalysed by primary-amine oxidase: tynA.
  Putrescine <=> N-Acetylputrescine. Acetyl-CoA + Putrescine <=> CoA + N-Acetylputrescine (R01154, EC 2.3.1.57). Catalysed by diamine N-acetyltransferase: speG (K7B04_21245).
  Putrescine <=> 4-Aminobutyraldehyde. Putrescine + 2-Oxoglutarate <=> 4-Aminobutyraldehyde + L-Glutamate (R01155, EC 2.6.1.82). Catalysed by putrescine aminotransferase: ygjG.
  3,4-Dihydroxymandelaldehyde <=> 3,4-Dihydroxyphenylethyleneglycol. 3,4-Dihydroxyphenylethyleneglycol + NAD+ <=> 3,4-Dihydroxymandelaldehyde + NADH + H+ (R04880, EC 1.1.1.1). Catalysed by alcohol dehydrogenase: fucO; S-(hydroxymethyl)glutathione dehydrogenase / alcohol dehydrogenase: K7B04_18085; acetaldehyde dehydrogenase / alcohol dehydrogenase: adhE; alcohol dehydrogenase, propanol-preferring: adhP; alcohol dehydrogenase: yiaY (K7B04_06260).
  Creatinine <=> N-Methylhydantoin. Creatinine + H2O <=> N-Methylhydantoin + Ammonia (R02922, EC 3.5.4.21). Catalysed by cytosine/creatinine deaminase: K7B04_07810.
  L-Glutamate 5-semialdehyde <=> L-Glutamate. L-Glutamate 5-semialdehyde + NAD+ + H2O <=> L-Glutamate + NADH + H+ (R00245, EC 1.2.1.88). Catalysed by RHH-type transcriptional regulator, proline utilization regulon repressor / proline dehydrogenase / delta 1-pyrroline-5-carboxylate dehydrogenase: putA.
  3'-Phosphoadenylyl sulfate <=> Adenylyl sulfate. 3'-Phosphoadenylyl sulfate + H2O <=> Adenylyl sulfate + Orthophosphate (R00508, EC 3.1.3.7). Catalysed by 3'(2'), 5'-bisphosphate nucleotidase: cysQ (K7B04_02535).
  Parapyruvate <=> Pyruvate. Parapyruvate <=> 2 Pyruvate (R00008, EC 4.1.3.17). Catalysed by 4-hydroxy-4-methyl-2-oxoglutarate aldolase: K7B04_17490.
  Galactitol <=> Galactitol 1-phosphate. Galactitol + Protein N(pi)-phospho-L-histidine <=> Galactitol 1-phosphate + Protein histidine (R05570, EC 2.7.1.200). Catalysed by galactitol PTS system EIIA component: K7B04_04200; galactitol PTS system EIIB component: K7B04_04195; galactitol PTS system EIIC component: K7B04_04190.
  D-Galactose <=> D-Tagatose (R13545, EC 5.3.1.4). Catalysed by L-arabinose isomerase: araA.
  UDP-L-arabinose <=> UDP-L-arabinofuranose (R09009, EC 5.4.99.9). Catalysed by UDP-galactopyranose mutase: glf.
  Arabinan <=> L-Arabinose. Arabinan + H2O <=> Arabinan + L-Arabinose (R01762, EC 3.2.1.55). Catalysed by alpha-L-arabinofuranosidase: K7B04_04130.
  Lactose <=> alpha-D-Glucose + D-Galactose. Lactose + H2O <=> alpha-D-Glucose + D-Galactose (R01678, EC 3.2.1.23). Catalysed by beta-galactosidase: K7B04_19070.
  Raffinose <=> Sucrose. Raffinose + H2O <=> D-Galactose + Sucrose (R01103, EC 3.2.1.22). Catalysed by alpha-galactosidase: K7B04_14755.
  Raffinose <=> Melibiose. Raffinose + H2O <=> Melibiose + D-Fructose (R02410, EC 3.2.1.26). Catalysed by beta-fructofuranosidase: K7B04_01085, K7B04_04445.
  Melibiose <=> D-Glucose. Melibiose + H2O <=> D-Galactose + D-Glucose (R01101, EC 3.2.1.22). Catalysed by alpha-galactosidase: K7B04_14755.
  Stachyose <=> D-Gal alpha 1->6D-Gal alpha 1->6D-Glucose. Stachyose + H2O <=> D-Gal alpha 1->6D-Gal alpha 1->6D-Glucose + D-Fructose (R03635, EC 3.2.1.26). Catalysed by beta-fructofuranosidase: K7B04_01085, K7B04_04445.
  D-Gal alpha 1->6D-Gal alpha 1->6D-Glucose <=> D-Galactose. D-Gal alpha 1->6D-Gal alpha 1->6D-Glucose + H2O <=> D-Galactose + Melibiose (R05549, EC 3.2.1.22). Catalysed by alpha-galactosidase: K7B04_14755.
  Raffinose <=> Stachyose. Stachyose + H2O <=> Raffinose + D-Galactose (R03634, EC 3.2.1.22). Catalysed by alpha-galactosidase: K7B04_14755.
  sn-Glycerol 3-phosphate <=> Glycerone phosphate. sn-Glycerol 3-phosphate + NAD+ <=> Glycerone phosphate + NADH + H+ (R00842, EC 1.1.1.94). Catalysed by glycerol-3-phosphate dehydrogenase (NAD(P)+): gpsA (K7B04_06195).
  sn-Glycerol 3-phosphate <=> Glycerone phosphate. sn-Glycerol 3-phosphate + NADP+ <=> Glycerone phosphate + NADPH + H+ (R00844, EC 1.1.1.94). Catalysed by glycerol-3-phosphate dehydrogenase (NAD(P)+): gpsA.
  sn-Glycerol 3-phosphate <=> Glycerol. ATP + Glycerol <=> ADP + sn-Glycerol 3-phosphate (R00847, EC 2.7.1.30). Catalysed by glycerol kinase: glpK (K7B04_05940).
  sn-Glycerol 3-phosphate <=> Glycerone phosphate. sn-Glycerol 3-phosphate + FAD <=> Glycerone phosphate + FADH2 (R00848, EC 1.1.5.3). Catalysed by glycerol-3-phosphate dehydrogenase: glpD (K7B04_06955), glpA (K7B04_21830); glycerol-3-phosphate dehydrogenase subunit B: glpB (K7B04_21835); glycerol-3-phosphate dehydrogenase subunit C: glpC (K7B04_21840).
  sn-Glycerol 3-phosphate <=> 1-Acyl-sn-glycerol 3-phosphate. Acyl phosphate + sn-Glycerol 3-phosphate <=> 1-Acyl-sn-glycerol 3-phosphate + Orthophosphate (R12241, EC 2.3.1.275). Catalysed by acyl phosphate:glycerol-3-phosphate acyltransferase: plsY (K7B04_08525).
  1-Organyl-2-lyso-sn-glycero-3-phosphocholine <=> 1-Radyl-2-acyl-sn-glycero-3-phosphocholine. 1-Radyl-2-acyl-sn-glycero-3-phosphocholine + H2O <=> 1-Organyl-2-lyso-sn-glycero-3-phosphocholine + Carboxylate (R07387, EC 3.1.1.4). Catalysed by phospholipase A1/A2: pldA.
  1,2-Diacyl-sn-glycerol <=> Phosphatidate. ATP + 1,2-Diacyl-sn-glycerol <=> ADP + Phosphatidate (R02240, EC 2.7.1.107). Catalysed by diacylglycerol kinase (ATP): K7B04_03360.
  N-Acetyl-D-glucosamine 6-phosphate <=> D-Glucosamine 6-phosphate. N-Acetyl-D-glucosamine 6-phosphate + H2O <=> D-Glucosamine 6-phosphate + Acetate (R02059, EC 3.5.1.25). Catalysed by N-acetylglucosamine-6-phosphate deacetylase: nagA (K7B04_12270), K7B04_22640.
  N-Acetyl-D-glucosamine 6-phosphate <=> N-Acetyl-D-mannosamine 6-phosphate (R02087, EC 5.1.3.9). Catalysed by N-acylglucosamine-6-phosphate 2-epimerase: K7B04_10595.
  N-Acetyl-D-glucosamine 6-phosphate <=> N-Acetylmuramic acid 6-phosphate. (R)-Lactate + N-Acetyl-D-glucosamine 6-phosphate <=> N-Acetylmuramic acid 6-phosphate + H2O (R08555, EC 4.2.1.126). Catalysed by N-acetylmuramic acid 6-phosphate etherase: murQ (K7B04_05520), murQ (K7B04_08845), K7B04_20265.
  Lactosylceramide <=> Globotriaosylceramide. H2O + Globotriaosylceramide <=> D-Galactose + Lactosylceramide (R05961, EC 3.2.1.22). Catalysed by alpha-galactosidase: K7B04_14755.
  Pectate <=> 4-(4-Deoxy-alpha-D-gluc-4-enuronosyl)-D-galacturonate. Pectate <=> 4-(4-Deoxy-alpha-D-gluc-4-enuronosyl)-D-galacturonate + Pectate (R02361, EC 4.2.2.9). Catalysed by pectate disaccharide-lyase: K7B04_05140.
  4-(4-Deoxy-alpha-D-gluc-4-enuronosyl)-D-galacturonate <=> 5-Dehydro-4-deoxy-D-glucuronate. 4-(4-Deoxy-alpha-D-gluc-4-enuronosyl)-D-galacturonate <=> 2 5-Dehydro-4-deoxy-D-glucuronate (R04382, EC 4.2.2.6). Catalysed by oligogalacturonide lyase: K7B04_09080, K7B04_09515, K7B04_09535, K7B04_15850.
  5-Dehydro-4-deoxy-D-glucuronate <=> (4S)-4,6-Dihydroxy-2,5-dioxohexanoate (R04383, EC 5.3.1.17). Catalysed by 4-deoxy-L-threo-5-hexosulose-uronate ketol-isomerase: kduI (K7B04_09520).
  Digalacturonate <=> 4-Deoxy-L-threo-hex-4-enopyranuronate. Digalacturonate <=> 4-Deoxy-L-threo-hex-4-enopyranuronate + D-Galacturonate (R13198, EC 4.2.2.6). Catalysed by oligogalacturonide lyase: K7B04_09080, K7B04_09515, K7B04_09535, K7B04_15850.
  4-Deoxy-L-threo-hex-4-enopyranuronate <=> 5-Dehydro-4-deoxy-D-glucuronate (R13196, EC 4.2.99.25). Catalysed by unsaturated pyranuronate lyase: K7B04_09565.
  CDP-diacylglycerol <=> Phosphatidylglycerophosphate. CDP-diacylglycerol + sn-Glycerol 3-phosphate <=> CMP + Phosphatidylglycerophosphate (R01801, EC 2.7.8.5). Catalysed by CDP-diacylglycerol---glycerol-3-phosphate 3-phosphatidyltransferase: pgsA (K7B04_20055).
  Phosphatidylglycerophosphate <=> Phosphatidylglycerol. Phosphatidylglycerophosphate + H2O <=> Phosphatidylglycerol + Orthophosphate (R02029, EC 3.1.3.27). Catalysed by phosphatidylglycerophosphatase A: pgpA (K7B04_11100); phosphatidylglycerophosphatase B: pgpB (K7B04_15890).
  Cardiolipin <=> Phosphatidylglycerol. 2 Phosphatidylglycerol <=> Cardiolipin + Glycerol (R07390, EC 2.7.8.-). Catalysed by cardiolipin synthase A/B: cls (K7B04_18415).
  D-Glucose 6-phosphate <=> D-Glucose. ATP + D-Glucose <=> ADP + D-Glucose 6-phosphate (R00299, EC 2.7.1.2). Catalysed by glucokinase: glk.
  D-Glucose 6-phosphate <=> D-Fructose 6-phosphate (R00771, EC 5.3.1.9). Catalysed by glucose-6-phosphate isomerase: pgi.
  Lactosylceramide <=> Glucosylceramide. Lactosylceramide + H2O <=> Glucosylceramide + D-Galactose (R03355, EC 3.2.1.23). Catalysed by beta-galactosidase: K7B04_19070.
  Glutathione <=> Cys-Gly. Glutathione + H2O <=> Cys-Gly + L-Glutamate (R00494, EC 3.4.19.13). Catalysed by gamma-glutamyltranspeptidase / glutathione hydrolase: K7B04_03265, ggt (K7B04_06880).
  Cys-Gly <=> Glycine + L-Cysteine. Cys-Gly + H2O <=> L-Cysteine + Glycine (R00899, EC 3.4.11.1, 3.4.11.2, 3.4.11.23, 3.4.13.-). Catalysed by leucyl aminopeptidase: pepA (K7B04_02245), K7B04_23040; aminopeptidase N: pepN (K7B04_13600); dipeptidase D: pepD (K7B04_00215); PepB aminopeptidase: pepB (K7B04_23275).
  Glutathione <=> (5-L-Glutamyl)-L-amino acid. Glutathione + L-Amino acid <=> Cys-Gly + (5-L-Glutamyl)-L-amino acid (R01262, EC 2.3.2.2). Catalysed by gamma-glutamyltranspeptidase / glutathione hydrolase: K7B04_03265, ggt.
  Glutathione <=> R-S-Glutathione. RX + Glutathione <=> Halide + R-S-Glutathione (R03522, EC 2.5.1.18). Catalysed by glutathione S-transferase: K7B04_13060, gstA (K7B04_16650), yfcF (K7B04_22220).
  R-S-Glutathione <=> R-S-Cysteinylglycine. R-S-Glutathione + H2O <=> R-S-Cysteinylglycine + L-Glutamate (R03916, EC 2.3.2.2). Catalysed by gamma-glutamyltranspeptidase / glutathione hydrolase: K7B04_03265, ggt.
  R-S-Cysteinylglycine <=> S-Substituted L-cysteine. R-S-Cysteinylglycine + H2O <=> S-Substituted L-cysteine + Glycine (R04951, EC 3.4.11.1, 3.4.11.2, 3.4.11.23, 3.4.13.-). Catalysed by leucyl aminopeptidase: pepA, K7B04_23040; aminopeptidase N: pepN; dipeptidase D: pepD; PepB aminopeptidase: pepB.
  Glutathione disulfide <=> Glutathione. 2 Glutathione + NADP+ <=> Glutathione disulfide + NADPH + H+ (R00115, EC 1.8.1.7). Catalysed by glutathione reductase (NADPH): gorA (K7B04_06655).
  Glutathione <=> 5-Oxoproline + Cys-Gly. Glutathione <=> Cys-Gly + 5-Oxoproline (R11861, EC 4.3.2.7). Catalysed by glutathione-specific gamma-glutamylcyclotransferase: K7B04_18565.
  Glutathione disulfide <=> Glutathione. Hydrogen peroxide + 2 Glutathione <=> Glutathione disulfide + 2 H2O (R00274, EC 1.11.1.9). Catalysed by glutathione peroxidase: K7B04_18325, K7B04_21940.
  4-Carboxy-4-hydroxy-2-oxoadipate <=> Oxaloacetate. 4-Carboxy-4-hydroxy-2-oxoadipate <=> Oxaloacetate + Pyruvate (R00350, EC 4.1.3.17). Catalysed by 4-hydroxy-4-methyl-2-oxoglutarate aldolase: K7B04_17490.
  4-Hydroxy-2-oxoglutarate <=> Glyoxylate. 4-Hydroxy-2-oxoglutarate <=> Pyruvate + Glyoxylate (R00470, EC 4.1.3.42). Catalysed by 2-dehydro-3-deoxyphosphogluconate aldolase / (4S)-4-hydroxy-2-oxoglutarate aldolase: K7B04_19635.
  L-Asparagine <=> L-Aspartate. ATP + L-Aspartate + Ammonia <=> AMP + Diphosphate + L-Asparagine (R00483, EC 6.3.1.1). Catalysed by aspartate--ammonia ligase: asnA (K7B04_05070).
  L-Asparagine <=> L-Aspartate. L-Asparagine + H2O <=> L-Aspartate + Ammonia (R00485, EC 3.5.1.1). Catalysed by L-asparaginase: ansA (K7B04_15475); L-asparaginase / beta-aspartyl-peptidase: iaaA (K7B04_12980).
  L-Asparagine <=> L-Aspartate. ATP + L-Aspartate + L-Glutamine + H2O <=> AMP + Diphosphate + L-Asparagine + L-Glutamate (R00578, EC 6.3.5.4). Catalysed by asparagine synthase (glutamine-hydrolysing): asnB (K7B04_12240).
  ITP <=> IDP. ITP + H2O <=> IDP + Orthophosphate (R00719, EC 3.6.1.73). Catalysed by inosine/xanthosine triphosphatase: yjjX (K7B04_01555).
  ITP <=> IMP. ITP + H2O <=> IMP + Diphosphate (R00720, EC 3.6.1.66). Catalysed by XTP/dITP diphosphohydrolase: K7B04_08985; nucleoside triphosphate diphosphatase: mazG.
  ITP <=> IDP. ATP + IDP <=> ADP + ITP (R00722, EC 2.7.4.6). Catalysed by nucleoside-diphosphate kinase: ndk.
  Ethanol <=> Acetaldehyde. Ethanol + NADP+ <=> Acetaldehyde + NADPH + H+ (R00746, EC 1.1.1.2). Catalysed by alcohol/geraniol dehydrogenase (NADP+): K7B04_02215.
  Ethanol <=> Acetaldehyde. Ethanol + NAD+ <=> Acetaldehyde + NADH + H+ (R00754, EC 1.1.1.1). Catalysed by alcohol dehydrogenase: fucO; S-(hydroxymethyl)glutathione dehydrogenase / alcohol dehydrogenase: K7B04_18085; acetaldehyde dehydrogenase / alcohol dehydrogenase: adhE; alcohol dehydrogenase, propanol-preferring: adhP; alcohol dehydrogenase: yiaY.
  Maltose 6'-phosphate <=> D-Glucose 6-phosphate. H2O + Maltose 6'-phosphate <=> D-Glucose + D-Glucose 6-phosphate (R00838, EC 3.2.1.122). Catalysed by maltose-6'-phosphate glucosidase: K7B04_05350, K7B04_23255.
  D-Ribose <=> D-Ribose 5-phosphate. ATP + D-Ribose <=> ADP + D-Ribose 5-phosphate (R01051, EC 2.7.1.15). Catalysed by ribokinase: rbsK (K7B04_05030).
  ADP-ribose <=> D-Ribose 5-phosphate. ADP-ribose + H2O <=> AMP + D-Ribose 5-phosphate (R01054, EC 3.6.1.13, 3.6.1.-). Catalysed by ADP-ribose diphosphatase: nudF (K7B04_08620); ADP compounds hydrolase: nudE (K7B04_07080).
  Butanal <=> Butanoyl-CoA. Butanal + CoA + NAD+ <=> Butanoyl-CoA + NADH + H+ (R01172, EC 1.2.1.10). Catalysed by acetaldehyde dehydrogenase (acetylating): K7B04_14130; acetaldehyde dehydrogenase / alcohol dehydrogenase: adhE; acetaldehyde dehydrogenase: K7B04_18205.
  2-Oxosuccinamate <=> Oxaloacetate. 2-Oxosuccinamate + H2O <=> Oxaloacetate + Ammonia (R00348, EC 3.5.1.3). Catalysed by omega-amidase: K7B04_00285.
  Acyl-[acyl-carrier protein] <=> trans-2,3-Dehydroacyl-[acyl-carrier protein]. Acyl-[acyl-carrier protein] + NADP+ <=> trans-2,3-Dehydroacyl-[acyl-carrier protein] + NADPH + H+ (R01404, EC 1.3.1.10). Catalysed by enoyl-[acyl-carrier protein] reductase I: fabI.
  5-Methylcytosine <=> Thymine. 5-Methylcytosine + H2O <=> Thymine + Ammonia (R01411, EC 3.5.4.1). Catalysed by cytosine/creatinine deaminase: K7B04_07810.
  1,4-beta-D-Xylan <=> D-Xylose. D-Xylose + 1,4-beta-D-Xylan <=> 1,4-beta-D-Xylan + H2O (R01433, EC 3.2.1.37). Catalysed by xylan 1,4-beta-xylosidase: K7B04_09395.
  D-Xylose <=> D-Xylulose (R01432, EC 5.3.1.5). Catalysed by xylose isomerase: xylA.
  Cob(I)alamin <=> Cobamide coenzyme. ATP + Cob(I)alamin <=> Triphosphate + Cobamide coenzyme (R01492, EC 2.5.1.17). Catalysed by cob(I)alamin adenosyltransferase: cobO.
  Deoxycytidine <=> dCMP. dCMP + H2O <=> Deoxycytidine + Orthophosphate (R01664, EC 3.1.3.5, 3.1.3.89, 3.1.3.-). Catalysed by 5'-nucleotidase: K7B04_12260; 5'/3'-nucleotidase: surE; 5'-deoxynucleotidase: yfbR; pyrimidine 5'-nucleotidase: yjjG; 5'-nucleotidase / UDP-sugar diphosphatase: ushA.
  Pyridoxal <=> Pyridoxine. Pyridoxine + NADP+ <=> Pyridoxal + NADPH + H+ (R01708, EC 1.1.1.65). Catalysed by pyridoxine 4-dehydrogenase: K7B04_18190.
  Pyridoxal <=> Pyridoxamine. Pyridoxamine + H2O + Oxygen <=> Pyridoxal + Ammonia + Hydrogen peroxide (R01710, EC 1.4.3.5). Catalysed by pyridoxamine 5'-phosphate oxidase: pdxH.
  Pyridoxal <=> Pyridoxine. Pyridoxine + Oxygen <=> Pyridoxal + Hydrogen peroxide (R01711, EC 1.4.3.5). Catalysed by pyridoxamine 5'-phosphate oxidase: pdxH.
  (R)-S-Lactoylglutathione <=> (R)-Lactate. (R)-S-Lactoylglutathione + H2O <=> Glutathione + (R)-Lactate (R01736, EC 3.1.2.6). Catalysed by hydroxyacylglutathione hydrolase: gloB (K7B04_00355), K7B04_13575.
  2-Keto-D-gluconic acid <=> D-Gluconic acid. D-Gluconic acid + NADP+ <=> 2-Keto-D-gluconic acid + NADPH + H+ (R01739, EC 1.1.1.215). Catalysed by glyoxylate/hydroxypyruvate/2-ketogluconate reductase: ghrB.
  O-Acetyl-L-homoserine <=> L-Homoserine. Acetyl-CoA + L-Homoserine <=> CoA + O-Acetyl-L-homoserine (R01776, EC 2.3.1.31). Catalysed by homoserine O-succinyltransferase/O-acetyltransferase: metA.
  Quinate <=> 3-Dehydroquinate. Quinate + PQQ <=> PQQH2 + 3-Dehydroquinate (R01873, EC 1.1.5.8). Catalysed by quinate dehydrogenase (quinone): K7B04_18075.
  Glutathionylspermidine <=> Spermidine + Glutathione. ATP + Glutathione + Spermidine <=> ADP + Orthophosphate + Glutathionylspermidine (R01917, EC 6.3.1.8). Catalysed by glutathionylspermidine amidase/synthetase: gss (K7B04_08815).
  Glutathionylspermidine <=> Spermidine + Glutathione. Glutathionylspermidine + H2O <=> Glutathione + Spermidine (R01918, EC 3.5.1.78). Catalysed by glutathionylspermidine amidase/synthetase: gss.
  O-Acetyl-L-homoserine <=> L-Homocysteine. O-Acetyl-L-homoserine + Thiosulfate + Thioredoxin + H+ <=> L-Homocysteine + Sulfite + Thioredoxin disulfide + Acetate (R02026). Catalysed by cystathionine gamma-synthase: metB.
  Mannitol <=> D-Mannitol 1-phosphate. D-Mannitol 1-phosphate + H2O <=> Mannitol + Orthophosphate (R02167, EC 3.1.3.22). Catalysed by mannitol-1-/sugar-/sorbitol-6-phosphatase: K7B04_22155; mannitol-1-/sugar-/sorbitol-6-/2-deoxyglucose-6-phosphatase: hxpB (K7B04_15655).
  D-Mannitol 1-phosphate <=> D-Fructose 6-phosphate. D-Mannitol 1-phosphate + NAD+ <=> D-Fructose 6-phosphate + NADH + H+ (R00758, EC 1.1.1.17). Catalysed by mannitol-1-phosphate 5-dehydrogenase: K7B04_12685.
  (S)-Lactaldehyde <=> Methylglyoxal. (S)-Lactaldehyde + NAD+ <=> Methylglyoxal + NADH + H+ (R10715, EC 1.1.1.6). Catalysed by glycerol dehydrogenase: K7B04_04375.
  Arachidonate <=> Phosphatidylcholine. Phosphatidylcholine + H2O <=> 1-Acyl-sn-glycero-3-phosphocholine + Arachidonate (R01317, EC 3.1.1.4). Catalysed by phospholipase A1/A2: pldA.
  Nicotinamide-beta-riboside <=> Nicotinamide. Nicotinamide-beta-riboside + Orthophosphate <=> Nicotinamide + alpha-D-Ribose 1-phosphate (R02294, EC 2.4.2.1). Catalysed by purine-nucleoside phosphorylase: xapA; purine-nucleoside phosphorylase: deoD.
  Nicotinamide-beta-riboside <=> Nicotinamide D-ribonucleotide. Nicotinamide D-ribonucleotide + H2O <=> Nicotinamide-beta-riboside + Orthophosphate (R02323, EC 3.1.3.5). Catalysed by 5'-nucleotidase: K7B04_12260; 5'/3'-nucleotidase: surE; 5'-nucleotidase / UDP-sugar diphosphatase: ushA.
  Nicotinamide D-ribonucleotide <=> NAD+. NAD+ + H2O <=> AMP + Nicotinamide D-ribonucleotide (R00103, EC 3.6.1.22, 3.6.1.9). Catalysed by NAD+ diphosphatase: nudC; nucleoside triphosphate diphosphatase: mazG.
  Nicotinamide D-ribonucleotide <=> NAD+. ATP + Nicotinamide D-ribonucleotide <=> Diphosphate + NAD+ (R00137, EC 2.7.7.1, 2.7.7.18). Catalysed by nicotinate-nucleotide adenylyltransferase: nadD; HTH-type transcriptional regulator, transcriptional repressor of NAD biosynthesis genes: nadR.
  Nicotinamide D-ribonucleotide <=> Nicotinate D-ribonucleotide. Nicotinamide D-ribonucleotide + H2O <=> Nicotinate D-ribonucleotide + Ammonia (R02322, EC 3.5.1.42). Catalysed by nicotinamide-nucleotide amidase: pncC (K7B04_24235).
  Nicotinamide-beta-riboside <=> Nicotinamide D-ribonucleotide. ATP + Nicotinamide-beta-riboside <=> ADP + Nicotinamide D-ribonucleotide (R02324, EC 2.7.1.22). Catalysed by HTH-type transcriptional regulator, transcriptional repressor of NAD biosynthesis genes: nadR.
  L-Rhamnose <=> L-Rhamnulose (R02437, EC 5.3.1.14). Catalysed by L-rhamnose isomerase: rhaA (K7B04_04785).
  L-Rhamnulose <=> L-Rhamnulose 1-phosphate. ATP + L-Rhamnulose <=> ADP + L-Rhamnulose 1-phosphate (R03014, EC 2.7.1.5). Catalysed by rhamnulokinase: rhaB.
  L-Rhamnulose 1-phosphate <=> Glycerone phosphate. L-Rhamnulose 1-phosphate <=> Glycerone phosphate + (S)-Lactaldehyde (R02263, EC 4.1.2.19). Catalysed by rhamnulose-1-phosphate aldolase: rhaD.
  Deoxycytidine <=> Deoxyuridine. Deoxycytidine + H2O <=> Deoxyuridine + Ammonia (R02485, EC 3.5.4.5). Catalysed by cytidine deaminase: cdd.
  Deoxyuridine <=> dUMP. ATP + Deoxyuridine <=> ADP + dUMP (R02099, EC 2.7.1.21). Catalysed by thymidine kinase: tdk.
  Deoxyuridine <=> dUMP. dUMP + H2O <=> Deoxyuridine + Orthophosphate (R02102, EC 3.1.3.5, 3.1.3.89, 3.1.3.-). Catalysed by 5'-nucleotidase: K7B04_12260; 5'/3'-nucleotidase: surE; 5'-deoxynucleotidase: yfbR; pyrimidine 5'-nucleotidase: yjjG; 5'-nucleotidase / UDP-sugar diphosphatase: ushA.
  Deoxyuridine <=> Uracil. Deoxyuridine + Orthophosphate <=> Uracil + 2-Deoxy-D-ribose 1-phosphate (R02484, EC 2.4.2.3, 2.4.2.4, 2.4.2.1). Catalysed by uridine phosphorylase: udp; thymidine phosphorylase: deoA; purine-nucleoside phosphorylase: xapA; purine-nucleoside phosphorylase: deoD.

This pathway is Metabolic pathways - Kluyvera sp. CRP.
KEGG pathway klu01100
